Triacylglycerol Metabolism TG(12:0/14:0/20:1(13Z)) (SMP0006861, PW007719)

Organism: Saccharomyces cerevisiae
Category: Metabolite Pathway / Metabolic

Description
A triglyceride (TG, triacylglycerol, TAG, or triacylglyceride) is an ester derived from glycerol and three fatty acids. The biosynthesis of triacylglycerol is localized to the endoplasmic reticulum membrane and starts with glycerol 3-phosphate reacting with acyl-CoA through a glycerol-3-phosphate O-acyltransferase resulting in the release of lysophosphatidic acid (LPA). This, in turn, reacts with an acyl-CoA through a lipase complex resulting in the release of CoA and phosphatidic acid. Phosphatidic acid reacts with water through a phosphatidic acid phosphohydrolase 1 resulting in the release of a phosphate and a diacylglycerol. This reaction can be reversed through a CTP-dependent diacylglycerol kinase. The diacylglycerol reacts in the endoplasmic reticulum with an acyl-CoA through a diacylglycerol O-acyltransferase resulting in the release of coenzyme A and a triacylglycerol. Triacylglycerol metabolism begins with a reaction with water through lipase resulting in the release of a fatty acid, hydrogen ion, and a diacylglycerol. Diacylglycerol then reacts with a lipase 3 resulting in the release of a fatty acid and a monoacylglycerol. Monoacylglycerol reacts with monoglyceride lipase resulting in the release of a fatty acid in glycerol.

Steps
1. long-chain fatty acyl-CoA + Glycerol 3-phosphate => Coenzyme A + LPA(12:0/0:0); catalyst: glycerol-3-phosphate O-acyltransferase / dihydroxyacetone phosphate acyltransferase (GPT2); EC 2.3.1.15,2.3.1.42
2. long-chain fatty acyl-CoA + LPA(12:0/0:0) => Coenzyme A + PA(12:0/20:1(13Z)); catalyst: oleoyl-CoA: lysophosphatidate acyltransferase (LOA1, ALE1, TGL4, SLC1, TGL5); EC 2.3.1.23,2.3.1.51
3. Water + PA(12:0/20:1(13Z)) => DG(12:0/20:1(13Z)/0:0) + Phosphate; catalyst: Phosphatidic acid phosphohydrolase 1 (PAH1); EC 3.1.3.4
4. Cytidine triphosphate + DG(12:0/20:1(13Z)/0:0) => CDP + Hydrogen Ion + PA(12:0/20:1(13Z)); catalyst: CTP-dependent diacylglycerol kinase 1 (DGK1); EC 2.7.1.174
5. long-chain fatty acyl-CoA + DG(12:0/20:1(13Z)/0:0) => Coenzyme A + TG(12:0/14:0/20:1(13Z)); catalyst: Diacylglycerol O-acyltransferase 1 (DGA1); EC 2.3.1.20,2.3.1.22
6. TG(12:0/14:0/20:1(13Z)) + Water => Hydrogen Ion + Fatty Acid + DG(12:0/20:1(13Z)/0:0); catalyst: triacylglycerol lipase complex (TGL3, TGL4, TGL5, TGL1, TGL2); EC 3.1.1.13
7. Water + DG(12:0/20:1(13Z)/0:0) => Palmitic acid + Hydrogen Ion + MG(14:0/0:0/0:0); catalyst: Lipase 3 (TGL3); EC 3.1.1.3
8. Water + MG(14:0/0:0/0:0) => Glycerol + Palmitic acid + Hydrogen Ion; catalyst: Monoglyceride lipase (YJU3); EC 3.1.1.23
9. MG(14:0/0:0/0:0) + DG(12:0/20:1(13Z)/0:0) => TG(12:0/14:0/20:1(13Z))
10. long-chain fatty acyl-CoA + Glycerol 3-phosphate => Coenzyme A + LPA(12:0/0:0); catalyst: Glycerol-3-phosphate O-acyltransferase (GPT2, SCT1); EC 2.3.1.15,2.3.1.42

Proteins
Lipase 3 (TGL3, P40308); Lipase 2 (TGL2, P54857); Lipase 5 (TGL5, Q12043); Lipase 4 (TGL4, P36165); Diacylglycerol O-acyltransferase 1 (DGA1, Q08650); Sterol esterase TGL1 (TGL1, P34163); Monoglyceride lipase (YJU3, P28321); Glycerol-3-phosphate O-acyltransferase 2 (GPT2, P36148); Glycerol-3-phosphate O-acyltransferase 1 (SCT1, P32784); acyl-CoA:lyso-phospholipid acyltransferase (ALE1, Q08548); Probable 1-acyl-sn-glycerol-3-phosphate acyltransferase (SLC1, P33333); Lysophosphatidic acid:oleoyl-CoA acyltransferase 1 (LOA1, Q06508); glycerol-3-phosphate O-acyltransferase / dihydroxyacetone phosphate acyltransferase (GPT2, P36148); CTP-dependent diacylglycerol kinase 1 (DGK1, Q12382); Phosphatidic acid phosphohydrolase 1 (PAH1, P32567)

Metabolites
CDP; Coenzyme A; Cytidine triphosphate; DG(12:0/20:1(13Z)/0:0); Fatty Acid; Glycerol; Glycerol 3-phosphate; Hydrogen Ion; LPA(12:0/0:0); MG(14:0/0:0/0:0); PA(12:0/20:1(13Z)); Palmitic acid; Phosphate; TG(12:0/14:0/20:1(13Z)); Water; long-chain fatty acyl-CoA

References
PMID 10515935, PMID 16916618, PMID 16267052, PMID 22345606, PMID 11544256, PMID 8196765, PMID 24374639, PMID 7608137, PMID 1332308, PMID 9169874, PMID 8972579, PMID 8203164, PMID 8408076, PMID 9169867